AGORA2 Lactobacillus paracasei UCD174: N-glycan degradation
Organism: Lactobacillus paracasei UCD174
5 reactions and 6 genes.
Reactions are grouped by the subsystem they have in other AGORA2 strains.

1. CMP-N-acetylneuraminate:alpha-N-acetylneuraminyl-2,3-beta-D-galactoside alpha-2,8-N-acetylneuraminyltransferase (ANANBGANANT)
   CMP-N-acetyl-beta-neuraminate(2-) + alpha-N-acetylneuraminosyl-(2->3)-beta-D-galactosyl-(1->4)-beta-D-glucosylceramide(1-) <=> CMP + GD3 + proton  (cytoplasm)
   Genes: LCAUCD174_RS06210

2. CMP-N-acetylneuraminate:alpha-N-acetylneuraminyl-2,3-beta-D-galactoside alpha-2,8-N-acetylneuraminyltransferase (ANANGAANT)
   alpha-N-Acetylneuraminyl-2,3-beta-D-galactosyl-R + CMP-N-acetyl-beta-neuraminate(2-) <=> alpha-N-Acetylneuraminyl-2,8-alpha-N-acetylneuraminyl-2,3-beta-D- galactosyl-R + CMP + proton  (cytoplasm)
   Genes: LCAUCD174_RS06210

3. Acylneuraminyl hydrolase (ANH)
   N-acetylneuraminate + GT1b <=> GQ1 + Water  (cytoplasm)
   Genes: WP_003596460.1 or LCAUCD174_RS01015 or WP_003593085.1 or LCAUCD174_RS11855

4. Acylneuraminyl hydrolase (ANMNLH)
   N-acetylneuraminate + D-galactosyl-N-acylsphingosine + proton <=> N-Acetylneuraminyl-Galactosylceramide + Water  (cytoplasm)
   Genes: WP_003593085.1 or LCAUCD174_RS11855 or WP_003596460.1 or LCAUCD174_RS01015

5. D-Galactosyl-N-acetyl-D-galactosaminyl-(N-acetylneuraminyl)-D- galactosyl-D-glucosylceramide galactohydrolase (GAGDGGCGH)
   ganglioside GM1 + Water <=> N-Acetyl-D-galactosaminyl-1,4-beta-N-acetylneuraminyl-2,3-alpha-D- galactosyl-1,4-beta-D-glucosylceramide + D-Galactose  (cytoplasm)
   Genes: LCAUCD174_RS12340